Gut microbiome atlas model msp_0633: Nitrogen metabolism
Organism: Klebsiella michiganensis 1 (metagenomic species pangenome msp_0633)
4 reactions.
The model file names no subsystems; reactions are grouped by the subsystem or pathway that their identifiers have in BiGG, VMH, KEGG or MetaCyc, so a group may be only a fragment of its pathway.

reaction | equation | compartment | EC | gene rule | PMID
rxn00109: Ammonia:(acceptor) oxidoreductase | NADH + 2 H+ + Hydroxylamine -> H2O + NAD + NH3 | cytosol | 1.7.1.10, 1.7.99.1 | - | -
rxn00388: Nitrile aminohydrolase | 2 H2O + R-CN <-> NH3 + Carboxylic acid | cytosol | 3.5.5.1, 3.5.5.2, 3.5.5.5, 3.5.5.7 | - | -
rxn01016: ATP:carbamate phosphotransferase | ADP + Carbamoylphosphate -> ATP + H+ + Carbamate | cytosol | 2.7.2.2 | - | -
rxn14250: ethylnitronate:oxygen 2-oxidoreductase (nitrite-forming) | O2 + FMNH2 + Ethylnitronate -> H2O + FMN + Acetaldehyde + Nitrite | cytosol | 1.13.12.16 | - | -